iEco1345_Sakai (laurashub/BMI206IndividualProject): Glycerophospholipid Metabolism (part 1 of 2)
Organism: an organism or community that the file does not name
225 reactions and 51 genes.

1. aldose reductase (acetol) (r_ALR4X)
   Acetol + H+ + Nicotinamide adenine dinucleotide - reduced → (R)-Propane-1,2-diol + Nicotinamide adenine dinucleotide  (cytosol)
   Genes: ECs4874

2. Glycerophosphodiester phosphodiesterase (Glycerophosphocholine) (r_GPDDA1), EC 3.1.4.46
   sn-Glycero-3-phosphocholine + H2O → Choline + Glycerol 3-phosphate + H+  (cytosol)
   Genes: ECs4295

3. glycerol-3-phosphate acyltransferase (C12:0) (r_G3PAT120), EC 2.3.1.15
   Dodecanoyl-ACP (n-C12:0ACP) + Glycerol 3-phosphate → 1-dodecanoyl-sn-glycerol 3-phosphate + acyl carrier protein  (cytosol)
   Genes: ECs5024

4. 1-tetradecanoyl-sn-glycerol 3-phosphate O-acyltransferase (n-C12:0) (r_AGPAT120), EC 2.3.1.51
   1-dodecanoyl-sn-glycerol 3-phosphate + Dodecanoyl-ACP (n-C12:0ACP) → acyl carrier protein + 1,2-didodecanoyl-sn-glycerol 3-phosphate  (cytosol)
   Genes: ECs3902

5. CDP-diacylglycerol synthetase (n-C12:0) (r_DASYN120), EC 2.7.7.41
   CTP + H+ + 1,2-didodecanoyl-sn-glycerol 3-phosphate → CDP-1,2-didodecanoylglycerol + Diphosphate  (cytosol)
   Genes: ECs3644

6. CDP-Diacylglycerol pyrophostatase (n-C12:0) (r_CDAPPA120), EC 3.6.1.26
   CDP-1,2-didodecanoylglycerol + H2O → CMP + 2 H+ + 1,2-didodecanoyl-sn-glycerol 3-phosphate  (cytosol)
   Genes: ECs4843

7. Phosphatidate phosphatase (n-C12:0) (r_PAPA120), EC 3.1.3.4
   H2O + 1,2-didodecanoyl-sn-glycerol 3-phosphate → 1,2-Diacyl-sn-glycerol (didodecanoyl, n-C12:0) + Phosphate  (cytosol)
   Genes: ECs4751

8. diacylglycerol kinase (n-C12:0) (r_DAGK120), EC 2.7.1.107
   1,2-Diacyl-sn-glycerol (didodecanoyl, n-C12:0) + ATP → ADP + H+ + 1,2-didodecanoyl-sn-glycerol 3-phosphate  (cytosol)
   Genes: (ECs5025) or (ECs1316)

9. Phosphatidylglycerol synthase (n-C12:0) (r_PGSA120), EC 2.7.8.5
   CDP-1,2-didodecanoylglycerol + Glycerol 3-phosphate → CMP + H+ + Phosphatidylglycerophosphate (didodecanoyl, n-C12:0)  (cytosol)
   Genes: ECs5024

10. phosphatidylglycerol phosphate phosphatase (n-C14:0) (r_PGPP120), EC 3.1.3.27
   H2O + Phosphatidylglycerophosphate (didodecanoyl, n-C12:0) → Phosphatidylglycerol (didodecanoyl, n-C12:0) + Phosphate  (cytosol)
   Genes: (ECs1851) or (ECs0471)

11. Lysophospholipase L2 (acyltransferase, 2-acyl-glycerophosphoethanolamine, n-C12:0) (r_LPLIPAL2ATE120)
   2-Acyl-sn-glycero-3-phosphoethanolamine (n-C12:0) + Phosphatidylglycerol (didodecanoyl, n-C12:0) → acyl phosphatidylglycerol (n-C12:0) + sn-Glycero-3-phosphoethanolamine  (cytosol)
   Genes: ECs4755

12. Glycerophosphodiester phosphodiesterase (Glycerophosphoethanolamine) (r_GPDDA2), EC 3.1.4.46
   sn-Glycero-3-phosphoethanolamine + H2O → Ethanolamine + Glycerol 3-phosphate + H+  (cytosol)
   Genes: ECs4295

13. glycerol-3-phosphate acyltransferase (C14:0) (r_G3PAT140), EC 2.3.1.15
   Glycerol 3-phosphate + Myristoyl-ACP (n-C14:0ACP) → 1-tetradecanoyl-sn-glycerol 3-phosphate + acyl carrier protein  (cytosol)
   Genes: ECs5024

14. 1-tetradecanoyl-sn-glycerol 3-phosphate O-acyltransferase (n-C14:0) (r_AGPAT140), EC 2.3.1.51
   1-tetradecanoyl-sn-glycerol 3-phosphate + Myristoyl-ACP (n-C14:0ACP) → acyl carrier protein + 1,2-ditetradecanoyl-sn-glycerol 3-phosphate  (cytosol)
   Genes: ECs3902

15. CDP-diacylglycerol synthetase (n-C14:0) (r_DASYN140), EC 2.7.7.41
   CTP + H+ + 1,2-ditetradecanoyl-sn-glycerol 3-phosphate → CDP-1,2-ditetradecanoylglycerol + Diphosphate  (cytosol)
   Genes: ECs3659

16. CDP-Diacylglycerol pyrophostatase (n-C14:0) (r_CDAPPA140), EC 3.6.1.26
   CDP-1,2-ditetradecanoylglycerol + H2O → CMP + 2 H+ + 1,2-ditetradecanoyl-sn-glycerol 3-phosphate  (cytosol)
   Genes: ECs4843

17. Phosphatidate phosphatase (n-C14:0) (r_PAPA140), EC 3.1.3.4
   H2O + 1,2-ditetradecanoyl-sn-glycerol 3-phosphate → 1,2-Diacyl-sn-glycerol (ditetradecanoyl, n-C14:0) + Phosphate  (cytosol)
   Genes: ECs4751

18. diacylglycerol kinase (n-C14:0) (r_DAGK140), EC 2.7.1.107
   1,2-Diacyl-sn-glycerol (ditetradecanoyl, n-C14:0) + ATP → ADP + H+ + 1,2-ditetradecanoyl-sn-glycerol 3-phosphate  (cytosol)
   Genes: (ECs5025) or (ECs1316)

19. Phosphatidylglycerol synthase (n-C14:0) (r_PGSA140), EC 2.7.8.5
   CDP-1,2-ditetradecanoylglycerol + Glycerol 3-phosphate → CMP + H+ + Phosphatidylglycerophosphate (ditetradecanoyl, n-C14:0)  (cytosol)
   Genes: ECs5024

20. phosphatidylglycerol phosphate phosphatase (n-C14:0) (r_PGPP140), EC 3.1.3.27
   H2O + Phosphatidylglycerophosphate (ditetradecanoyl, n-C14:0) → Phosphatidylglycerol (ditetradecanoyl, n-C14:0) + Phosphate  (cytosol)
   Genes: (ECs0471) or (ECs1851)

21. Lysophospholipase L2 (acyltransferase, 2-acyl-glycerophosphoethanolamine, n-C14:0) (r_LPLIPAL2ATE140)
   2-Acyl-sn-glycero-3-phosphoethanolamine (n-C14:0) + Phosphatidylglycerol (ditetradecanoyl, n-C14:0) → acyl phosphatidylglycerol (n-C14:0) + sn-Glycero-3-phosphoethanolamine  (cytosol)
   Genes: ECs4755

22. Lysophospholipase L2 (acyltransferase, 2-acyl-glycerophosphoglycerol, n-C14:0) (r_LPLIPAL2ATG140)
   2-Acyl-sn-glycero-3-phosphoglycerol (n-C14:0) + Phosphatidylglycerol (ditetradecanoyl, n-C14:0) → acyl phosphatidylglycerol (n-C14:0) + Glycerophosphoglycerol  (cytosol)
   Genes: ECs4755

23. Glycerophosphodiester phosphodiesterase (Glycerophosphoglycerol) (r_GPDDA4), EC 3.1.4.46
   Glycerophosphoglycerol + H2O → Glycerol 3-phosphate + Glycerol + H+  (cytosol)
   Genes: ECs4295

24. glycerol-3-phosphate acyltransferase (C14:1) (r_G3PAT141), EC 2.3.1.15
   Glycerol 3-phosphate + cis-tetradec-7-enoyl-[acyl-carrier protein] (n-C14:1) → 1-tetradec-7-enoyl-sn-glycerol 3-phosphate + acyl carrier protein  (cytosol)
   Genes: ECs5024

25. 1-tetradec-7-enoyl-sn-glycerol 3-phosphate O-acyltransferase (n-C14:1) (r_AGPAT141), EC 2.3.1.51
   1-tetradec-7-enoyl-sn-glycerol 3-phosphate + cis-tetradec-7-enoyl-[acyl-carrier protein] (n-C14:1) → acyl carrier protein + 1,2-ditetradec-7-enoyl-sn-glycerol 3-phosphate  (cytosol)
   Genes: ECs3902

26. CDP-diacylglycerol synthetase (n-C14:1) (r_DASYN141), EC 2.7.7.41
   CTP + H+ + 1,2-ditetradec-7-enoyl-sn-glycerol 3-phosphate → CDP-1,2-ditetradec-7-enoylglycerol + Diphosphate  (cytosol)
   Genes: ECs3661

27. CDP-Diacylglycerol pyrophostatase (n-C14:1) (r_CDAPPA141), EC 3.6.1.26
   CDP-1,2-ditetradec-7-enoylglycerol + H2O → CMP + 2 H+ + 1,2-ditetradec-7-enoyl-sn-glycerol 3-phosphate  (cytosol)
   Genes: ECs4843

28. Phosphatidate phosphatase (n-C14:1) (r_PAPA141), EC 3.1.3.4
   H2O + 1,2-ditetradec-7-enoyl-sn-glycerol 3-phosphate → 1,2-Diacyl-sn-glycerol (ditetradec-7-enoyl, n-C14:1) + Phosphate  (cytosol)
   Genes: ECs4755

29. diacylglycerol kinase (n-C14:1) (r_DAGK141), EC 2.7.1.107
   1,2-Diacyl-sn-glycerol (ditetradec-7-enoyl, n-C14:1) + ATP → ADP + H+ + 1,2-ditetradec-7-enoyl-sn-glycerol 3-phosphate  (cytosol)
   Genes: (ECs5025) or (ECs1316)

30. Phosphatidylglycerol synthase (n-C14:1) (r_PGSA141), EC 2.7.8.5
   CDP-1,2-ditetradec-7-enoylglycerol + Glycerol 3-phosphate → CMP + H+ + Phosphatidylglycerophosphate (ditetradec-7-enoyl, n-C14:1)  (cytosol)
   Genes: ECs5024

31. phosphatidylglycerol phosphate phosphatase (n-C14:1) (r_PGPP141), EC 3.1.3.27
   H2O + Phosphatidylglycerophosphate (ditetradec-7-enoyl, n-C14:1) → Phosphatidylglycerol (ditetradec-7-enoyl, n-C14:1) + Phosphate  (cytosol)
   Genes: (ECs1851) or (ECs0471)

32. Lysophospholipase L2 (acyltransferase, 2-acyl-glycerophosphoethanolamine, n-C14:1) (r_LPLIPAL2ATE141)
   2-Acyl-sn-glycero-3-phosphoethanolamine (n-C14:1) + Phosphatidylglycerol (ditetradec-7-enoyl, n-C14:1) → acyl phosphatidylglycerol (n-C14:1) + sn-Glycero-3-phosphoethanolamine  (cytosol)
   Genes: ECs4755

33. Lysophospholipase L2 (acyltransferase, 2-acyl-glycerophosphoglycerol, n-C14:1) (r_LPLIPAL2ATG141)
   2-Acyl-sn-glycero-3-phosphoglycerol (n-C14:1) + Phosphatidylglycerol (ditetradec-7-enoyl, n-C14:1) → acyl phosphatidylglycerol (n-C14:1) + Glycerophosphoglycerol  (cytosol)
   Genes: ECs4755

34. Phosphatidylserine syntase (n-C14:1) (r_PSSA141), EC 2.7.8.8
   CDP-1,2-ditetradec-7-enoylglycerol + L-Serine → CMP + H+ + phosphatidylserine (ditetradec-7-enoyl, n-C14:1)  (cytosol)
   Genes: ECs3452

35. Phosphatidylserine decarboxylase (n-C14:1) (r_PSD141), EC 4.1.1.65
   H+ + phosphatidylserine (ditetradec-7-enoyl, n-C14:1) → CO2 + phosphatidylethanolamine (ditetradec-7-enoyl, n-C14:1)  (cytosol)
   Genes: ECs5139

36. glycerol-3-phosphate acyltransferase (C16:0) (r_G3PAT160), EC 2.3.1.15
   Glycerol 3-phosphate + Palmitoyl-ACP (n-C16:0ACP) → 1-hexadecanoyl-sn-glycerol 3-phosphate + acyl carrier protein  (cytosol)
   Genes: ECs5024

37. 1-hexadecanoyl-sn-glycerol 3-phosphate O-acyltransferase (n-C16:0) (r_AGPAT160), EC 2.3.1.51
   1-hexadecanoyl-sn-glycerol 3-phosphate + Palmitoyl-ACP (n-C16:0ACP) → acyl carrier protein + 1,2-dihexadecanoyl-sn-glycerol 3-phosphate  (cytosol)
   Genes: ECs3902

38. CDP-diacylglycerol synthetase (n-C16:0) (r_DASYN160), EC 2.7.7.41
   CTP + H+ + 1,2-dihexadecanoyl-sn-glycerol 3-phosphate → CDP-1,2-dihexadecanoylglycerol + Diphosphate  (cytosol)
   Genes: ECs3662

39. CDP-Diacylglycerol pyrophostatase (n-C16:0) (r_CDAPPA160), EC 3.6.1.26
   CDP-1,2-dihexadecanoylglycerol + H2O → CMP + 2 H+ + 1,2-dihexadecanoyl-sn-glycerol 3-phosphate  (cytosol)
   Genes: ECs4843

40. Phosphatidate phosphatase (n-C16:0) (r_PAPA160), EC 3.1.3.4
   H2O + 1,2-dihexadecanoyl-sn-glycerol 3-phosphate → 1,2-Diacyl-sn-glycerol (dihexadecanoyl, n-C16:0) + Phosphate  (cytosol)
   Genes: ECs4755

41. diacylglycerol kinase (n-C16:0) (r_DAGK160), EC 2.7.1.107
   1,2-Diacyl-sn-glycerol (dihexadecanoyl, n-C16:0) + ATP → ADP + H+ + 1,2-dihexadecanoyl-sn-glycerol 3-phosphate  (cytosol)
   Genes: (ECs5025) or (ECs1316)

42. Phosphatidylglycerol synthase (n-C16:0) (r_PGSA160), EC 2.7.8.5
   CDP-1,2-dihexadecanoylglycerol + Glycerol 3-phosphate → CMP + H+ + Phosphatidylglycerophosphate (dihexadecanoyl, n-C16:0)  (cytosol)
   Genes: ECs5024

43. phosphatidylglycerol phosphate phosphatase (n-C16:0) (r_PGPP160), EC 3.1.3.27
   H2O + Phosphatidylglycerophosphate (dihexadecanoyl, n-C16:0) → Phosphatidylglycerol (dihexadecanoyl, n-C16:0) + Phosphate  (cytosol)
   Genes: (ECs0471) or (ECs1851)

44. Lysophospholipase L2 (acyltransferase, 2-acyl-glycerophosphoethanolamine, n-C16:0) (r_LPLIPAL2ATE160)
   2-Acyl-sn-glycero-3-phosphoethanolamine (n-C16:0) + Phosphatidylglycerol (dihexadecanoyl, n-C16:0) → acyl phosphatidylglycerol (n-C16:0) + sn-Glycero-3-phosphoethanolamine  (cytosol)
   Genes: ECs4755

45. Lysophospholipase L2 (acyltransferase, 2-acyl-glycerophosphoglycerol, n-C16:0) (r_LPLIPAL2ATG160)
   2-Acyl-sn-glycero-3-phosphoglycerol (n-C16:0) + Phosphatidylglycerol (dihexadecanoyl, n-C16:0) → acyl phosphatidylglycerol (n-C16:0) + Glycerophosphoglycerol  (cytosol)
   Genes: ECs4755

46. Phosphatidylserine syntase (n-C16:0) (r_PSSA160), EC 2.7.8.8
   CDP-1,2-dihexadecanoylglycerol + L-Serine → CMP + H+ + phosphatidylserine (dihexadecanoyl, n-C16:0)  (cytosol)
   Genes: ECs3452

47. Phosphatidylserine decarboxylase (n-C16:0) (r_PSD160), EC 4.1.1.65
   H+ + phosphatidylserine (dihexadecanoyl, n-C16:0) → CO2 + phosphatidylethanolamine (dihexadecanoyl, n-C16:0)  (cytosol)
   Genes: ECs5139

48. glycerol-3-phosphate acyltransferase (C16:1) (r_G3PAT161), EC 2.3.1.15
   Glycerol 3-phosphate + cis-hexadec-9-enoyl-[acyl-carrier protein] (n-C16:1) → 1-hexadec-9-enoyl-sn-glycerol 3-phosphate + acyl carrier protein  (cytosol)
   Genes: ECs5024

49. 1-hexadec-7-enoyl-sn-glycerol 3-phosphate O-acyltransferase (n-C16:1) (r_AGPAT161), EC 2.3.1.51
   1-hexadec-9-enoyl-sn-glycerol 3-phosphate + cis-hexadec-9-enoyl-[acyl-carrier protein] (n-C16:1) → acyl carrier protein + 1,2-dihexadec-9-enoyl-sn-glycerol 3-phosphate  (cytosol)
   Genes: ECs3902

50. CDP-diacylglycerol synthetase (n-C16:1) (r_DASYN161), EC 2.7.7.41
   CTP + H+ + 1,2-dihexadec-9-enoyl-sn-glycerol 3-phosphate → CDP-1,2-dihexadec-9-enoylglycerol + Diphosphate  (cytosol)
   Genes: ECs3663

51. CDP-Diacylglycerol pyrophostatase (n-C16:1) (r_CDAPPA161), EC 3.6.1.26
   CDP-1,2-dihexadec-9-enoylglycerol + H2O → CMP + 2 H+ + 1,2-dihexadec-9-enoyl-sn-glycerol 3-phosphate  (cytosol)
   Genes: ECs4843

52. Phosphatidate phosphatase (n-C16:1) (r_PAPA161), EC 3.1.3.4
   H2O + 1,2-dihexadec-9-enoyl-sn-glycerol 3-phosphate → 1,2-Diacyl-sn-glycerol (dihexadec-9-enoyl, n-C16:1) + Phosphate  (cytosol)
   Genes: ECs4755

53. diacylglycerol kinase (n-C16:1) (r_DAGK161), EC 2.7.1.107
   1,2-Diacyl-sn-glycerol (dihexadec-9-enoyl, n-C16:1) + ATP → ADP + H+ + 1,2-dihexadec-9-enoyl-sn-glycerol 3-phosphate  (cytosol)
   Genes: (ECs5025) or (ECs1316)

54. Phosphatidylglycerol synthase (n-C16:1) (r_PGSA161), EC 2.7.8.5
   CDP-1,2-dihexadec-9-enoylglycerol + Glycerol 3-phosphate → CMP + H+ + Phosphatidylglycerophosphate (dihexadec-9-enoyl, n-C16:1)  (cytosol)
   Genes: ECs5024

55. phosphatidylglycerol phosphate phosphatase (n-C16:1) (r_PGPP161), EC 3.1.3.27
   H2O + Phosphatidylglycerophosphate (dihexadec-9-enoyl, n-C16:1) → Phosphatidylglycerol (dihexadec-9-enoyl, n-C16:1) + Phosphate  (cytosol)
   Genes: (ECs0471) or (ECs1851)

56. cyclopropane fatty acid synthase (Phosphatidylglycerol, n-C16:0) (r_CFAS160G), EC 2.1.1.79
   2 S-Adenosyl-L-methionine + Phosphatidylglycerol (dihexadec-9-enoyl, n-C16:1) → 2 S-Adenosyl-L-homocysteine + cyclopropane phosphatidylglycerol (dihexadec-9,10-cyclo-anoyl, n-C16:0 cyclo) + 2 H+  (cytosol)
   Genes: ECs4874

57. Lysophospholipase L2 (acyltransferase, 2-acyl-glycerophosphoethanolamine, n-C16:1) (r_LPLIPAL2ATE161)
   2-Acyl-sn-glycero-3-phosphoethanolamine (n-C16:1) + Phosphatidylglycerol (dihexadec-9-enoyl, n-C16:1) → acyl phosphatidylglycerol (n-C16:1) + sn-Glycero-3-phosphoethanolamine  (cytosol)
   Genes: ECs4755

58. Lysophospholipase L2 (acyltransferase, 2-acyl-glycerophosphoglycerol, n-C16:1) (r_LPLIPAL2ATG161)
   2-Acyl-sn-glycero-3-phosphoglycerol (n-C16:1) + Phosphatidylglycerol (dihexadec-9-enoyl, n-C16:1) → acyl phosphatidylglycerol (n-C16:1) + Glycerophosphoglycerol  (cytosol)
   Genes: ECs4755

59. Phosphatidylserine syntase (n-C16:1) (r_PSSA161), EC 2.7.8.8
   CDP-1,2-dihexadec-9-enoylglycerol + L-Serine → CMP + H+ + phosphatidylserine (dihexadec-9-enoyl, n-C16:1)  (cytosol)
   Genes: ECs3452

60. Phosphatidylserine decarboxylase (n-C16:1) (r_PSD161), EC 4.1.1.65
   H+ + phosphatidylserine (dihexadec-9-enoyl, n-C16:1) → CO2 + phosphatidylethanolamine (dihexadec-9enoyl, n-C16:1)  (cytosol)
   Genes: ECs5139

61. cyclopropane fatty acid synthase (Phosphatidylethanolamine, n-C16:0) (r_CFAS160E), EC 2.1.1.79
   2 S-Adenosyl-L-methionine + phosphatidylethanolamine (dihexadec-9enoyl, n-C16:1) → 2 S-Adenosyl-L-homocysteine + cyclopropane phosphatidylethanolamine (dihexadec-9,10-cyclo-anoyl, n-C16:0 cyclo) + 2 H+  (cytosol)
   Genes: ECs4874

62. glycerol-3-phosphate acyltransferase (C18:0) (r_G3PAT180), EC 2.3.1.15
   Glycerol 3-phosphate + Octadecanoyl-ACP (n-C18:0ACP) → 1-octadecanoyl-sn-glycerol 3-phosphate + acyl carrier protein  (cytosol)
   Genes: ECs5024

63. 1-octadecanoyl-sn-glycerol 3-phosphate O-acyltransferase (n-C18:0) (r_AGPAT180), EC 2.3.1.51
   1-octadecanoyl-sn-glycerol 3-phosphate + Octadecanoyl-ACP (n-C18:0ACP) → acyl carrier protein + 1,2-dioctadecanoyl-sn-glycerol 3-phosphate  (cytosol)
   Genes: ECs3902

64. CDP-diacylglycerol synthetase (n-C18:0) (r_DASYN180), EC 2.7.7.41
   CTP + H+ + 1,2-dioctadecanoyl-sn-glycerol 3-phosphate → CDP-1,2-dioctadecanoylglycerol + Diphosphate  (cytosol)
   Genes: ECs3670

65. CDP-Diacylglycerol pyrophostatase (n-C18:0) (r_CDAPPA180), EC 3.6.1.26
   CDP-1,2-dioctadecanoylglycerol + H2O → CMP + 2 H+ + 1,2-dioctadecanoyl-sn-glycerol 3-phosphate  (cytosol)
   Genes: ECs4843

66. Phosphatidate phosphatase (n-C18:0) (r_PAPA180), EC 3.1.3.4
   H2O + 1,2-dioctadecanoyl-sn-glycerol 3-phosphate → 1,2-Diacyl-sn-glycerol (dioctadecanoyl, n-C18:0) + Phosphate  (cytosol)
   Genes: ECs4755

67. diacylglycerol kinase (n-C18:0) (r_DAGK180), EC 2.7.1.107
   1,2-Diacyl-sn-glycerol (dioctadecanoyl, n-C18:0) + ATP → ADP + H+ + 1,2-dioctadecanoyl-sn-glycerol 3-phosphate  (cytosol)
   Genes: (ECs5025) or (ECs1316)

68. Phosphatidylglycerol synthase (n-C18:0) (r_PGSA180), EC 2.7.8.5
   CDP-1,2-dioctadecanoylglycerol + Glycerol 3-phosphate → CMP + H+ + Phosphatidylglycerophosphate (dioctadecanoyl, n-C18:0)  (cytosol)
   Genes: ECs5037

69. phosphatidylglycerol phosphate phosphatase (n-C18:0) (r_PGPP180), EC 3.1.3.27
   H2O + Phosphatidylglycerophosphate (dioctadecanoyl, n-C18:0) → Phosphatidylglycerol (dioctadecanoyl, n-C18:0) + Phosphate  (cytosol)
   Genes: (ECs1851) or (ECs0471)

70. Lysophospholipase L2 (acyltransferase, 2-acyl-glycerophosphoethanolamine, n-C18:0) (r_LPLIPAL2ATE180)
   2-Acyl-sn-glycero-3-phosphoethanolamine (n-C18:0) + Phosphatidylglycerol (dioctadecanoyl, n-C18:0) → acyl phosphatidylglycerol (n-C18:0) + sn-Glycero-3-phosphoethanolamine  (cytosol)
   Genes: ECs4755

71. Lysophospholipase L2 (acyltransferase, 2-acyl-glycerophosphoglycerol, n-C18:0) (r_LPLIPAL2ATG180)
   2-Acyl-sn-glycero-3-phosphoglycerol (n-C18:0) + Phosphatidylglycerol (dioctadecanoyl, n-C18:0) → acyl phosphatidylglycerol (n-C18:0) + Glycerophosphoglycerol  (cytosol)
   Genes: ECs4755

72. Phosphatidylserine syntase (n-C18:0) (r_PSSA180), EC 2.7.8.8
   CDP-1,2-dioctadecanoylglycerol + L-Serine → CMP + H+ + phosphatidylserine (dioctadecanoyl, n-C18:0)  (cytosol)
   Genes: ECs3452

73. Phosphatidylserine decarboxylase (n-C18:0) (r_PSD180), EC 4.1.1.65
   H+ + phosphatidylserine (dioctadecanoyl, n-C18:0) → CO2 + phosphatidylethanolamine (dioctadecanoyl, n-C18:0)  (cytosol)
   Genes: ECs5139

74. glycerol-3-phosphate acyltransferase (C18:1) (r_G3PAT181), EC 2.3.1.15
   Glycerol 3-phosphate + cis-octadec-11-enoyl-(acyl-carrier protein) (n-C18:1) → 1-octadec-11-enoyl-sn-glycerol 3-phosphate + acyl carrier protein  (cytosol)
   Genes: ECs5024

75. 1-octadec-7-enoyl-sn-glycerol 3-phosphate O-acyltransferase (n-C18:1) (r_AGPAT181), EC 2.3.1.51
   1-octadec-11-enoyl-sn-glycerol 3-phosphate + cis-octadec-11-enoyl-(acyl-carrier protein) (n-C18:1) → acyl carrier protein + 1,2-dioctadec-11-enoyl-sn-glycerol 3-phosphate  (cytosol)
   Genes: ECs3902

76. CDP-diacylglycerol synthetase (n-C18:1) (r_DASYN181), EC 2.7.7.41
   CTP + H+ + 1,2-dioctadec-11-enoyl-sn-glycerol 3-phosphate → CDP-1,2-dioctadec-11-enoylglycerol + Diphosphate  (cytosol)
   Genes: ECs3675

77. CDP-Diacylglycerol pyrophostatase (n-C18:1) (r_CDAPPA181), EC 3.6.1.26
   CDP-1,2-dioctadec-11-enoylglycerol + H2O → CMP + 2 H+ + 1,2-dioctadec-11-enoyl-sn-glycerol 3-phosphate  (cytosol)
   Genes: ECs4843

78. Phosphatidate phosphatase (n-C18:1) (r_PAPA181), EC 3.1.3.4
   H2O + 1,2-dioctadec-11-enoyl-sn-glycerol 3-phosphate → 1,2-Diacyl-sn-glycerol (dioctadec-11-enoyl, n-C18:1) + Phosphate  (cytosol)
   Genes: ECs4755

79. diacylglycerol kinase (n-C18:1) (r_DAGK181), EC 2.7.1.107
   1,2-Diacyl-sn-glycerol (dioctadec-11-enoyl, n-C18:1) + ATP → ADP + H+ + 1,2-dioctadec-11-enoyl-sn-glycerol 3-phosphate  (cytosol)
   Genes: (ECs5025) or (ECs1316)

80. Phosphatidylglycerol synthase (n-C18:1) (r_PGSA181), EC 2.7.8.5
   CDP-1,2-dioctadec-11-enoylglycerol + Glycerol 3-phosphate → CMP + H+ + Phosphatidylglycerophosphate (dioctadec-11-enoyl, n-C18:1)  (cytosol)
   Genes: ECs5037

81. phosphatidylglycerol phosphate phosphatase (n-C18:1) (r_PGPP181), EC 3.1.3.27
   H2O + Phosphatidylglycerophosphate (dioctadec-11-enoyl, n-C18:1) → Phosphatidylglycerol (dioctadec-11-enoyl, n-C18:1) + Phosphate  (cytosol)
   Genes: (ECs0471) or (ECs1851)

82. cyclopropane fatty acid synthase (Phosphatidylglycerol, n-C18:0) (r_CFAS180G), EC 2.1.1.79
   2 S-Adenosyl-L-methionine + Phosphatidylglycerol (dioctadec-11-enoyl, n-C18:1) → 2 S-Adenosyl-L-homocysteine + cyclopropane phosphatidylglycerol (dioctadec-11,12-cyclo-anoyl, n-C18:0 cyclo) + 2 H+  (cytosol)
   Genes: ECs4885

83. Lysophospholipase L2 (acyltransferase, 2-acyl-glycerophosphoethanolamine, n-C18:1) (r_LPLIPAL2ATE181)
   2-Acyl-sn-glycero-3-phosphoethanolamine (n-C18:1) + Phosphatidylglycerol (dioctadec-11-enoyl, n-C18:1) → acyl phosphatidylglycerol (n-C18:1) + sn-Glycero-3-phosphoethanolamine  (cytosol)
   Genes: ECs4755

84. Lysophospholipase L2 (acyltransferase, 2-acyl-glycerophosphoglycerol, n-C18:1) (r_LPLIPAL2ATG181)
   2-Acyl-sn-glycero-3-phosphoglycerol (n-C18:1) + Phosphatidylglycerol (dioctadec-11-enoyl, n-C18:1) → acyl phosphatidylglycerol (n-C18:1) + Glycerophosphoglycerol  (cytosol)
   Genes: ECs4755

85. Phosphatidylserine syntase (n-C18:1) (r_PSSA181), EC 2.7.8.8
   CDP-1,2-dioctadec-11-enoylglycerol + L-Serine → CMP + H+ + phosphatidylserine (dioctadec-11-enoyl, n-C18:1)  (cytosol)
   Genes: ECs3452

86. Phosphatidylserine decarboxylase (n-C18:1) (r_PSD181), EC 4.1.1.65
   H+ + phosphatidylserine (dioctadec-11-enoyl, n-C18:1) → CO2 + phosphatidylethanolamine (dioctadec-11-enoyl, n-C18:1)  (cytosol)
   Genes: ECs5139

87. cyclopropane fatty acid synthase (Phosphatidylethanolamine, n-C18:0) (r_CFAS180E), EC 2.1.1.79
   2 S-Adenosyl-L-methionine + phosphatidylethanolamine (dioctadec-11-enoyl, n-C18:1) → 2 S-Adenosyl-L-homocysteine + cyclopropane phosphatidylethanolamine (dioctadec-11,12-cyclo-anoyl, n-C18:0 cyclo) + 2 H+  (cytosol)
   Genes: ECs4874

88. Phosphatidylserine syntase (n-C14:0) (r_PSSA140), EC 2.7.8.8
   CDP-1,2-ditetradecanoylglycerol + L-Serine → CMP + H+ + phosphatidylserine (ditetradecanoyl, n-C14:0)  (cytosol)
   Genes: ECs3452

89. Phosphatidylserine decarboxylase (n-C14:0) (r_PSD140), EC 4.1.1.65
   H+ + phosphatidylserine (ditetradecanoyl, n-C14:0) → CO2 + phosphatidylethanolamine (ditetradecanoyl, n-C14:0)  (cytosol)
   Genes: ECs5139

90. Lysophospholipase L2 (acyltransferase, 2-acyl-glycerophosphoglycerol, n-C12:0) (r_LPLIPAL2ATG120)
   2-Acyl-sn-glycero-3-phosphoglycerol (n-C12:0) + Phosphatidylglycerol (didodecanoyl, n-C12:0) → acyl phosphatidylglycerol (n-C12:0) + Glycerophosphoglycerol  (cytosol)
   Genes: ECs4755

91. Phosphatidylserine syntase (n-C12:0) (r_PSSA120), EC 2.7.8.8
   CDP-1,2-didodecanoylglycerol + L-Serine → CMP + H+ + phosphatidylserine (didodecanoyl, n-C12:0)  (cytosol)
   Genes: ECs3452

92. Phosphatidylserine decarboxylase (n-C12:0) (r_PSD120), EC 4.1.1.65
   H+ + phosphatidylserine (didodecanoyl, n-C12:0) → CO2 + phosphatidylethanolamine (didodecanoyl, n-C12:0)  (cytosol)
   Genes: ECs5139

93. Glycerophosphodiester phosphodiesterase (Glycerophosphocholine) (r_GPDDA1PP), EC 3.1.4.46
   sn-Glycero-3-phosphocholine + H2O → Choline + Glycerol 3-phosphate + H+  (periplasm)
   Genes: ECs5191

94. Glycerophosphodiester phosphodiesterase (Glycerophosphoserine) (r_GPDDA3), EC 3.1.4.46
   Glycerophosphoserine + H2O → Glycerol 3-phosphate + H+ + L-Serine  (cytosol)
   Genes: ECs4295

95. Glycerophosphodiester phosphodiesterase (Glycerophosphoserine) (r_GPDDA3PP), EC 3.1.4.46
   Glycerophosphoserine + H2O → Glycerol 3-phosphate + H+ + L-Serine  (periplasm)
   Genes: ECs5210

96. Glycerophosphodiester phosphodiesterase (Glycerophosphoinositol) (r_GPDDA5), EC 3.1.4.46
   sn-Glycero-3-phospho-1-inositol + H2O → Glycerol 3-phosphate + H+ + myo-Inositol  (cytosol)
   Genes: ECs4295

97. Glycerophosphodiester phosphodiesterase (Glycerophosphoinositol) (r_GPDDA5PP), EC 3.1.4.46
   sn-Glycero-3-phospho-1-inositol + H2O → Glycerol 3-phosphate + H+ + myo-Inositol  (periplasm)
   Genes: ECs5219

98. Lysophospholipase L2 (2-acylglycerophosphotidate, n-C12:0) (r_LPLIPAL2A120), EC 3.1.1.5
   2-dodecanoyl-sn-glycerol 3-phosphate + H2O → Dodecanoate (n-C12:0) + Glycerol 3-phosphate + 2 H+  (cytosol)
   Genes: ECs4755

99. 2-acyl-glycerophospho-ethanolamine acyltransferase (n-C12:0) (r_2AGPEAT120), EC 2.3.1.40
   2-Acyl-sn-glycero-3-phosphoethanolamine (n-C12:0) + ATP + Dodecanoate (n-C12:0) → AMP + phosphatidylethanolamine (didodecanoyl, n-C12:0) + Diphosphate  (cytosol)
   Genes: ECs3693

100. 2-acyl-glycerophospho-glycerol acyltransferase (n-C12:0) (r_2AGPGAT120), EC 2.3.1.40
   2-Acyl-sn-glycero-3-phosphoglycerol (n-C12:0) + ATP + Dodecanoate (n-C12:0) → AMP + Phosphatidylglycerol (didodecanoyl, n-C12:0) + Diphosphate  (cytosol)
   Genes: ECs3693

101. Lysophospholipase L2 (2-acylglycerophosphotidate, n-C14:0) (r_LPLIPAL2A140), EC 3.1.1.5
   2-tetradecanoyl-sn-glycerol 3-phosphate + H2O → Glycerol 3-phosphate + 2 H+ + tetradecanoate (n-C14:0)  (cytosol)
   Genes: ECs4755

102. 2-acyl-glycerophospho-ethanolamine acyltransferase (n-C14:0) (r_2AGPEAT140), EC 2.3.1.40
   2-Acyl-sn-glycero-3-phosphoethanolamine (n-C14:0) + ATP + tetradecanoate (n-C14:0) → AMP + phosphatidylethanolamine (ditetradecanoyl, n-C14:0) + Diphosphate  (cytosol)
   Genes: ECs3693

103. 2-acyl-glycerophospho-glycerol acyltransferase (n-C14:0) (r_2AGPGAT140), EC 2.3.1.40
   2-Acyl-sn-glycero-3-phosphoglycerol (n-C14:0) + ATP + tetradecanoate (n-C14:0) → AMP + Phosphatidylglycerol (ditetradecanoyl, n-C14:0) + Diphosphate  (cytosol)
   Genes: ECs3693

104. Lysophospholipase L2 (2-acylglycerophosphotidate, n-C14:1) (r_LPLIPAL2A141), EC 3.1.1.5
   2-tetradec-7-enoyl-sn-glycerol 3-phosphate + H2O → Glycerol 3-phosphate + 2 H+ + tetradecenoate (n-C14:1)  (cytosol)
   Genes: ECs4755

105. 2-acyl-glycerophospho-ethanolamine acyltransferase (n-C14:1) (r_2AGPEAT141), EC 2.3.1.40
   2-Acyl-sn-glycero-3-phosphoethanolamine (n-C14:1) + ATP + tetradecenoate (n-C14:1) → AMP + phosphatidylethanolamine (ditetradec-7-enoyl, n-C14:1) + Diphosphate  (cytosol)
   Genes: ECs3693

106. 2-acyl-glycerophospho-glycerol acyltransferase (n-C14:1) (r_2AGPGAT141), EC 2.3.1.40
   2-Acyl-sn-glycero-3-phosphoglycerol (n-C14:1) + ATP + tetradecenoate (n-C14:1) → AMP + Phosphatidylglycerol (ditetradec-7-enoyl, n-C14:1) + Diphosphate  (cytosol)
   Genes: ECs3693

107. Lysophospholipase L2 (2-acylglycerophosphotidate, n-C16:0) (r_LPLIPAL2A160), EC 3.1.1.5
   2-hexadecanoyl-sn-glycerol 3-phosphate + H2O → Glycerol 3-phosphate + 2 H+ + Hexadecanoate (n-C16:0)  (cytosol)
   Genes: ECs4755

108. 2-acyl-glycerophospho-ethanolamine acyltransferase (n-C16:0) (r_2AGPEAT160), EC 2.3.1.40
   2-Acyl-sn-glycero-3-phosphoethanolamine (n-C16:0) + ATP + Hexadecanoate (n-C16:0) → AMP + phosphatidylethanolamine (dihexadecanoyl, n-C16:0) + Diphosphate  (cytosol)
   Genes: ECs3693

109. 2-acyl-glycerophospho-glycerol acyltransferase (n-C16:0) (r_2AGPGAT160), EC 2.3.1.40
   2-Acyl-sn-glycero-3-phosphoglycerol (n-C16:0) + ATP + Hexadecanoate (n-C16:0) → AMP + Phosphatidylglycerol (dihexadecanoyl, n-C16:0) + Diphosphate  (cytosol)
   Genes: ECs3693

110. Lysophospholipase L2 (2-acylglycerophosphotidate, n-C16:1) (r_LPLIPAL2A161), EC 3.1.1.5
   2-hexadec-9-enoyl-sn-glycerol 3-phosphate + H2O → Glycerol 3-phosphate + 2 H+ + Hexadecenoate (n-C16:1)  (cytosol)
   Genes: ECs4755

111. 2-acyl-glycerophospho-ethanolamine acyltransferase (n-C16:1) (r_2AGPEAT161), EC 2.3.1.40
   2-Acyl-sn-glycero-3-phosphoethanolamine (n-C16:1) + ATP + Hexadecenoate (n-C16:1) → AMP + phosphatidylethanolamine (dihexadec-9enoyl, n-C16:1) + Diphosphate  (cytosol)
   Genes: ECs3693

112. 2-acyl-glycerophospho-glycerol acyltransferase (n-C16:1) (r_2AGPGAT161), EC 2.3.1.40
   2-Acyl-sn-glycero-3-phosphoglycerol (n-C16:1) + ATP + Hexadecenoate (n-C16:1) → AMP + Phosphatidylglycerol (dihexadec-9-enoyl, n-C16:1) + Diphosphate  (cytosol)
   Genes: ECs3693

113. Lysophospholipase L2 (2-acylglycerophosphotidate, n-C18:0) (r_LPLIPAL2A180), EC 3.1.1.5
   2-octadecanoyl-sn-glycerol 3-phosphate + H2O → Glycerol 3-phosphate + 2 H+ + octadecanoate (n-C18:0)  (cytosol)
   Genes: ECs4755

114. 2-acyl-glycerophospho-ethanolamine acyltransferase (n-C18:0) (r_2AGPEAT180), EC 2.3.1.40
   2-Acyl-sn-glycero-3-phosphoethanolamine (n-C18:0) + ATP + octadecanoate (n-C18:0) → AMP + phosphatidylethanolamine (dioctadecanoyl, n-C18:0) + Diphosphate  (cytosol)
   Genes: ECs3693

115. 2-acyl-glycerophospho-glycerol acyltransferase (n-C18:0) (r_2AGPGAT180), EC 2.3.1.40
   2-Acyl-sn-glycero-3-phosphoglycerol (n-C18:0) + ATP + octadecanoate (n-C18:0) → AMP + Phosphatidylglycerol (dioctadecanoyl, n-C18:0) + Diphosphate  (cytosol)
   Genes: ECs3693